RPMI_8226_Zielinski_2017_core (PhysiCelldFBA/dfba_sbml_models): genome-scale metabolic model of Homo sapiens
File RPMI_8226_Zielinski_2017_core.sbml in the GitHub repository PhysiCelldFBA/dfba_sbml_models.

The model has 382 reactions, 360 metabolites and 414 genes. Metabolites by compartment: cytosol 186, mitochondrion 89, extracellular space 34, endoplasmic reticulum 29, peroxisome 21, t 1.
The model file names no subsystems; reactions are grouped by the subsystem or pathway that their identifiers have in BiGG, VMH, KEGG or MetaCyc, so a group may be only a fragment of its pathway.

Subsystems (reactions, genes):
- Transport, extracellular: 38, 52
- Exchange and demand reactions: 35, 0
- Transport, Mitochondrial: 27, 22
- Valine, leucine, and isoleucine metabolism: 21, 22
- Reactions with no subsystem: 21, 15
- Nucleotide Salvage Pathway: 17, 14
- Cholesterol metabolism: 15, 14
- Purine and Pyrimidine Biosynthesis: 14, 12
- Tryptophan metabolism: 12, 13
- Transport, Peroxisomal: 12, 0
- Glycerophospholipid metabolism: 12, 15
- Glycolysis / Gluconeogenesis: 12, 41
- Transport, Endoplasmic Reticular: 11, 0
- Citric Acid Cycle: 10, 18
- Urea cycle/amino group metabolism: 8, 6
- Pentose phosphate pathway: 8, 9
- Transport: 7, 16
- Lysine metabolism: 6, 7
- Steroid biosynthesis: 6, 7
- Sphingolipid metabolism: 5, 5
- Alanine and Aspartate Metabolism: 5, 6
- R Group Synthesis: 5, 0
- Folate Metabolism: 5, 6
- Oxidative Phosphorylation: 5, 56
- Tyrosine metabolism: 4, 4
- Triacylglycerol Synthesis: 4, 11
- Arginine and proline metabolism: 4, 4
- Glutamate metabolism: 4, 6
- Fatty acid elongation: 4, 2
- Glycine, serine and threonine metabolism: 4, 5
- Glycine and Serine Metabolism: 4, 5
- Starch and sucrose metabolism: 3, 5
- Tetrahydrobiopterin: 2, 2
- Fatty acid oxidation: 2, 3
- Anaplerotic Reactions: 2, 2
- Pyruvate metabolism: 2, 3
- Nucleotides: 2, 2
- Transport, mitochondria: 2, 0
- Exchange/demand reaction: 1, 0
- Propanoate metabolism: 1, 1
- Membrane Lipid Metabolism: 1, 2
- IMP Biosynthesis: 1, 1
- Fatty Acid Metabolism: 1, 1
- Cofactor and Prosthetic Group Biosynthesis: 1, 1
- Pyrimidine Biosynthesis: 1, 1
- Fatty acid synthesis: 1, 4
- Fatty acid activation: 1, 1
- Methane metabolism: 1, 1
- Proline Metabolism: 1, 0
- Galactose metabolism: 1, 1
- Nitrogen metabolism: 1, 9
- Cell Envelope Biosynthesis: 1, 2
- Inositol phosphate metabolism: 1, 1
- Alternate Carbon Metabolism: 1, 2
- Tyr, Phe, Trp Biosynthesis: 1, 1
- Transport, Glycosomal: 1, 0
- Purine synthesis: 1, 1
- Histidine metabolism: 1, 3
- Tyrosine, Tryptophan, and Phenylalanine Metabolism: 1, 1
- Biomass and maintenance functions: 1, 0

Biomass reaction biomass_reaction: 0.587929 L-Alanine [cytosol] + 0.38028 L-Arginine [cytosol] + 0.323313 L-Asparagine [cytosol] + 0.261396 L-Aspartate [cytosol] + 35 ATP [cytosol] + 0.000620751 cardiolipin (homo sapiens) [cytosol] + 0.0332477 CTP [cytosol] + 0.00102638 diacylglycerol (homo sapiens) [cytosol] + 0.0199374 dATP [cytosol] + 0.0133801 dCTP [cytosol] + 0.0133507 dGTP [cytosol] + 0.0199221 dTTP [cytosol] + 0.319051 L-Glutamine [cytosol] + 0.387401 L-Glutamate [cytosol] + 0.504294 Glycine [cytosol] + 0.0342859 glycogen, structure 2 (glycogenin-1,6-{7[1,4-Glc], 4[1,4-Glc]}) [cytosol] + 0.0556531 GTP [cytosol] + 35 H2O [cytosol] + 0.00824671 Hexadecanoate (n-C16:0) [cytosol] + 0.00329682 Hexadecenoate (n-C16:1) [cytosol] + 0.319813 L-Isoleucine [cytosol] + 0.548692 L-Leucine [cytosol] + 0.00245648 lysophosphatidylcholine (homo sapiens) [cytosol] + 0.552717 L-Lysine [cytosol] + 0.00144773 monoacylglycerol 2 (homo sapiens) [cytosol] + 0.00493304 octadecanoate (n-C18:0) [cytosol] + 0.0279279 octadecenoate (n-C18:1) [cytosol] + 0.0105849 phosphatidic acid (homo sapiens) [cytosol] + 0.00498776 phosphatidylinositol (homo sapiens) [cytosol] + 0.0227501 Phosphatidylcholine (homo sapiens) [cytosol] + 0.0181091 phosphatidylethanolamine (homo sapiens) [cytosol] + 0.170743 L-Phenylalanine [cytosol] + 0.00677026 phosphatidylserine (homo sapiens) [cytosol] + 0.385852 L-Serine [cytosol] + 0.010158 sphingomyelin (homo sapiens) [cytosol] + 0.378004 L-Threonine [cytosol] + 0.0398475 L-Tryptophan [cytosol] + 0.150141 L-Tyrosine [cytosol] + 0.0629679 UTP [cytosol] + 0.385554 L-Valine [cytosol] + 0.23785 L-Proline [mitochondrion] + 0.0290214 Cholesterol [endoplasmic reticulum] + 0.024777 cholesterol ester [endoplasmic reticulum] => 35 ADP [cytosol] + 35 H+ [cytosol] + 35 Phosphate [cytosol]